mcadre_results (LewisLabUCSD/iCHO3K): N-Glycan Biosynthesis
Organism: Homo sapiens
8 reactions and 1 gene.

reaction | equation | compartment | EC | gene rule | PMID
DOLGLCP_Lter: Dolichyl beta-D-glucosyl phosphate flippase (liver) | 0.1 Dolichyl beta-D-glucosyl phosphate, human liver homolog [cytosol] => 0.1 Dolichyl beta-D-glucosyl phosphate, human liver homolog [endoplasmic reticulum] | several | - | - | -
DOLGPP_Ler: Dolichyl-beta-D-glucosyl-phosphate dolichylphosphohydrolase (liver) | 0.1 Dolichyl beta-D-glucosyl phosphate, human liver homolog + H2O => 0.1 Dolichol phosphate, human liver homolog + D-Glucose + H+ | endoplasmic reticulum | - | - | -
DOLP_Lter: dolichol phosphate flippase (liver) | 0.1 Dolichol phosphate, human liver homolog [endoplasmic reticulum] => 0.1 Dolichol phosphate, human liver homolog [cytosol] | several | - | - | -
UDPDOLPT_L: UDPglucose:dolichyl-phosphate beta-D-glucosyltransferase (liver) | 0.1 Dolichol phosphate, human liver homolog + UDPglucose => 0.1 Dolichyl beta-D-glucosyl phosphate, human liver homolog + UDP | cytosol | - | ALG5 | -
DOLGLCP_Uter: Dolichyl beta-D-glucosyl phosphate flippase (uterus) | 0.1 Dolichyl beta-D-glucosyl phosphate, human uterine homolog [cytosol] => 0.1 Dolichyl beta-D-glucosyl phosphate, human uterine homolog [endoplasmic reticulum] | several | - | - | -
DOLGPP_Uer: Dolichyl-beta-D-glucosyl-phosphate dolichylphosphohydrolase (uterus) | 0.1 Dolichyl beta-D-glucosyl phosphate, human uterine homolog + H2O => 0.1 Dolichol phosphate, human uterine homolog + D-Glucose + H+ | endoplasmic reticulum | - | - | -
DOLP_Uter: dolichol phosphate flippase (uterus) | 0.1 Dolichol phosphate, human uterine homolog [endoplasmic reticulum] => 0.1 Dolichol phosphate, human uterine homolog [cytosol] | several | - | - | -
UDPDOLPT_U: UDPglucose:dolichyl-phosphate beta-D-glucosyltransferase (uterus) | 0.1 Dolichol phosphate, human uterine homolog + UDPglucose => 0.1 Dolichyl beta-D-glucosyl phosphate, human uterine homolog + UDP | cytosol | - | ALG5 | -